One subsystem of NP_bin_55_pep (JianfengLiu1/Biohydrogen_GEMs_iMeta), a genome-scale metabolic model of an organism or community that the file does not name: 3 reactions and 1 gene.
The model file names no subsystems; reactions are grouped by the subsystem or pathway that their identifiers have in BiGG, VMH, KEGG or MetaCyc, so a group may be only a fragment of its pathway.

1. Imidazolonepropionase, EC 3.5.2.7
   4-Imidazolone-5-propanoate + H2O -> N-Formimidoyl-L-glutamate  (cytosol)
   Rhea 23660, 23661; KEGG R02288; MetaNetX MNXR100896

2. L amino acid ligase  L glycine L glycine
   ATP + 2 Glycine -> ADP + Glycylglycine + H+ + Phosphate  (cytosol)
   MetaNetX MNXR100956

3. Tryptophanase  L cysteine, EC 4.4.1.1, 4.4.1.28, 4.4.1.8
   L-Cysteine + H2O -> Hydrogen sulfide + Ammonium + Pyruvate  (cytosol)
   Genes: NP_bin_55_GM000445
   Rhea 24931, 24932; KEGG R00782; MetaNetX MNXR96994

Subsystem: Amino acids and related molecules